Cardiolipin Biosynthesis CL(22:5(4Z,7Z,10Z,13Z,16Z)/18:2(9Z,12Z)/22:6(4Z,7Z,10Z,13Z,16Z,19Z)/20:4(5Z,8Z,11Z,14Z)) (SMP0243402)

Organism: Homo sapiens
Category: Metabolite Pathway / Metabolic

Description
Cardiolipin (CL) is an important component of the inner mitochondrial membrane where it constitutes about 20% of the total lipid composition. It is essential for the optimal function of numerous enzymes that are involved in mitochondrial energy metabolism (Wikipedia). Cardiolipin biosynthesis occurs mainly in the mitochondria, but there also exists an alternative synthesis route for CDP-diacylglycerol that takes place in the endoplasmic reticulum. This second route may supplement this pathway. All membrane-localized enzymes are coloured dark green in the image. First, dihydroxyacetone phosphate (or glycerone phosphate) from glycolysis is used by the cytosolic enzyme glycerol-3-phosphate dehydrogenase [NAD(+)] to synthesize sn-glycerol 3-phosphate. Second, the mitochondrial outer membrane enzyme glycerol-3-phosphate acyltransferase esterifies an acyl-group to the sn-1 position of sn-glycerol 3-phosphate to form 1-acyl-sn-glycerol 3-phosphate (lysophosphatidic acid or LPA). Third, the enzyme 1-acyl-sn-glycerol-3-phosphate acyltransferase converts LPA into phosphatidic acid (PA or 1,2-diacyl-sn-glycerol 3-phosphate) by esterifying an acyl-group to the sn-2 position of the glycerol backbone. PA is then transferred to the inner mitochondrial membrane to continue cardiolipin synthesis. Fourth, magnesium-dependent phosphatidate cytidylyltransferase catalyzes the conversion of PA into CDP-diacylglycerol. Fifth, CDP-diacylglycerol--glycerol-3-phosphate 3-phosphatidyltransferase synthesizes phosphatidylglycerophosphate (PGP). Sixth, phosphatidylglycerophosphatase and protein-tyrosine phosphatase dephosphorylates PGP to form phosphatidylglycerol (PG). Last, cardiolipin synthase catalyzes the synthesis of cardiolipin by transferring a phosphatidyl group from a second CDP-diacylglycerol to PG. It requires a divalent metal cation cofactor.

Proteins
Glycerol-3-phosphate dehydrogenase [NAD(+)], cytoplasmic (GPD1, P21695); 1-Acyl-sn-glycerol-3-phosphate acyltransferase epsilon (AGPAT5, Q9NUQ2); Phosphatidate cytidylyltransferase 2 (CDS2, O95674); CDP-diacylglycerol--glycerol-3-phosphate 3-phosphatidyltransferase, mitochondrial (PGS1, Q32NB8); Phosphatidylglycerophosphatase and protein-tyrosine phosphatase 1 (PTPMT1, Q8WUK0); Cardiolipin synthase (CRLS1, Q9UJA2); Glycerol-3-phosphate acyltransferase

Genes in the diagram
GPAM

Metabolites
CDP-DG(22:5(4Z,7Z,10Z,13Z,16Z)/18:2(9Z,12Z)); CDP-DG(22:6(4Z,7Z,10Z,13Z,16Z,19Z)/20:4(5Z,8Z,11Z,14Z)); Coenzyme A; Cytidine monophosphate; Cytidine triphosphate; Dihydroxyacetone phosphate; Glycerol 3-phosphate; Hydrogen Ion; Linoleoyl-CoA; LysoPA(22:5(4Z,7Z,10Z,13Z,16Z)/0:0); NAD; NADH; Osbondoyl-CoA; PA(22:5(4Z,7Z,10Z,13Z,16Z)/18:2(9Z,12Z)); PG(16:0/16:0); PGP(22:5(4Z,7Z,10Z,13Z,16Z)/18:2(9Z,12Z)); Phosphate; Pyrophosphate; Water

Reactions among these elements
1. Dihydroxyacetone phosphate + NADH => Glycerol 3-phosphate + NAD; catalyst: Glycerol-3-phosphate dehydrogenase [NAD(+)], cytoplasmic (GPD1)
2. Osbondoyl-CoA + Glycerol 3-phosphate => Coenzyme A + LysoPA(22:5(4Z,7Z,10Z,13Z,16Z)/0:0); catalyst: Glycerol-3-phosphate acyltransferase (GPAM)
3. LysoPA(22:5(4Z,7Z,10Z,13Z,16Z)/0:0) + Linoleoyl-CoA => PA(22:5(4Z,7Z,10Z,13Z,16Z)/18:2(9Z,12Z)) + Coenzyme A; catalyst: 1-Acyl-sn-glycerol-3-phosphate acyltransferase epsilon (AGPAT5)
4. Cytidine triphosphate + PA(22:5(4Z,7Z,10Z,13Z,16Z)/18:2(9Z,12Z)) => Pyrophosphate + CDP-DG(22:5(4Z,7Z,10Z,13Z,16Z)/18:2(9Z,12Z)); catalyst: Phosphatidate cytidylyltransferase 2 (CDS2)
5. CDP-DG(22:5(4Z,7Z,10Z,13Z,16Z)/18:2(9Z,12Z)) + Glycerol 3-phosphate => PGP(22:5(4Z,7Z,10Z,13Z,16Z)/18:2(9Z,12Z)) + Cytidine monophosphate; catalyst: CDP-diacylglycerol--glycerol-3-phosphate 3-phosphatidyltransferase, mitochondrial (PGS1)

References
PMID 16678169, PMID 21173190, PMID 22409430, PMID 16460752, PMID 24549054, PMID 7772607, PMID 14702039, PMID 17974005